BV (cumbof/muODE): L-leucine degradation V (oxidative Stickland reaction)
Organism: an organism or community that the file does not name
3 reactions and 1 gene.

reaction | equation | compartment | EC | gene rule | PMID
rxn00806_c0: L-Leucine:2-oxoglutarate aminotransferase | 2-Oxoglutarate + L-Leucine <-> L-Glutamate + 4MOP | cytosol | 2.6.1.42 | CP000139_1_274 | -
rxn00903_c0: L-Valine:2-oxoglutarate aminotransferase | 2-Oxoglutarate + L-Valine <-> L-Glutamate + 3-Methyl-2-oxobutanoate | cytosol | 2.6.1.42 | CP000139_1_274 | -
rxn01575_c0: L-Isoleucine:2-oxoglutarate aminotransferase | 2-Oxoglutarate + L-Isoleucine <-> L-Glutamate + 3MOP | cytosol | 2.6.1.42 | CP000139_1_274 | -